ecoli_k12_genome (kshitijtandon/fisabio-gapseq-workshop): S-methyl-5-thio-alpha-D-ribose 1-phosphate degradation III
Organism: an organism or community that the file does not name
6 reactions and 4 genes.

reaction | equation | compartment | EC | gene rule | PMID
O-acetyl-L-homoserine:methanethiol 3-amino-3-carboxypropyltransferase | MTTL + O-Acetyl-L-homoserine => H+ + L-Methionine + Acetate | cytosol | 2.5.1.49 | NP_418374.1 | -
O-acetyl-L-homoserine:hydrogen sulfide S-(3-amino-3-carboxypropyl)transferase | O-Acetyl-L-homoserine + H2S => Acetate + Homocysteine | cytosol | 2.5.1.49 | NP_418374.1 | -
5-Methylthio-5-deoxy-D-ribose-1-phosphate ketol-isomerase | methylthioribose-1-phosphate <=> methylthioribulose-1-phosphate | cytosol | 5.3.1.23 | - | -
O3-acetyl-L-serine:thiosulfate 2-amino-2-carboxyethyltransferase (reducing, L-cysteine-forming) | O-Acetyl-L-serine + H2S2O3 + trdrd => H+ + Acetate + L-Cysteine + Sulfite + trdox | cytosol | 2.5.1.47 | NP_416909.1 or NP_416916.1 or NP_418374.1 | -
S-methyl-5-thioribose-1-phosphate isomerase | 5-Deoxyribose-1-phosphate <=> 5-deoxy-D-ribulose-1-phosphate-c0 | cytosol | 5.3.1.23 | - | -
5-deoxyribulose-1-phosphate aldolase | 5-deoxy-D-ribulose-1-phosphate-c0 <=> Acetaldehyde + Glycerone-phosphate | cytosol | 4.1.2.62 | NP_417280.1 | -